Glyoxylate and dicarboxylate metabolism in Streptococcus agalactiae STIR CD 26
Subsystem of AGORA2 Streptococcus agalactiae STIR CD 26, a genome-scale metabolic model of Streptococcus agalactiae STIR CD 26, version 2.01. It holds 6 reactions and 7 genes.

- 3-Ethylmalate + CoA + H+ ⇌ Butanoyl-CoA + glyoxylate + H2O in the cytosol. 3-Ethylmalate glyoxylate-lyase (CoA-butanoylating), encoded by WP_000586353.1.
- glyoxylate + H2O + NAD+ → 2 H+ + NADH + oxalate(2-) in the cytosol. Glyoxylate Oxidase, encoded by WP_000323650.1.
- glyoxylate + H+ + NADH → glycolate + NAD+ in the cytosol. Glycolate dehydrogenase (NAD) (EC 1.1.1.26), encoded by (SAG0130_RS113875 and SAG0130_RS113875) or SAG0130_RS113875.
- glyoxylate + H+ + NADPH → glycolate + NADP+ in the cytosol. Glycolate Dehydrogenase (NADP) (EC 1.1.1.79), encoded by SAG0130_RS113875 and SAG0130_RS113875.
- CO2 + glycolaldehyde → H+ + 3-hydroxypyruvate in the cytosol. Glycoaldehyde:CO2 ligase (EC 4.1.1.40), encoded by QOR44_RS02390 [WP_000660666.1] or SAG0130_RS118630.
- 3-hydroxypyruvate ⇌ 2-Hydroxy-3-oxopropanoate in the cytosol. hydroxypyruvate isomerase (EC 5.3.1.22), encoded by WP_000686152.1 or lacA [WP_000152527.1].